One subsystem of Path2Models BMID000000140446, a genome-scale metabolic model of Anaeromyxobacter sp. (strain Fw109-5): 1 reaction and 3 genes.
The model assigns no subsystems; reactions are grouped by the KEGG pathway of their KEGG reaction, so a group may be only a fragment of its pathway. Arrows are two-way because the pipeline did not curate directions.

1. Linoleoyl-CoA,hydrogen-donor:oxygen oxidoreductase, EC 1.14.19.-, 1.14.19.3
   2 H2O + gamma-linolenate + an oxidized electron acceptor <=> AH2 + linoleate + dioxygen  (intracellular)
   Genes: Anae109_2357 or Anae109_3187 or MetaCyc_GHMT_2380_MONOMER
   KEGG R07063

Genes: Anae109_2357, Anae109_3187, MetaCyc_GHMT_2380_MONOMER

Subsystem: Linoleic acid metabolism